# Glycerophospholipid metabolism - Gordonia sp. X0973
KEGG pathway goo00564
Organism: Gordonia sp. X0973 (Prokaryotes > Bacteria > Actinomycetota > Gordonia)
The steps and any description are KEGG's general ones. This genome's genes are matched to them by orthology.
Only part of this genome's gene assignments is listed here.
Class: Metabolism > Lipid metabolism

Reactions:
* Phosphatidylcholine => Choline phosphate + 1,2-Diacyl-sn-glycerol. Phosphatidylcholine + H2O <=> 1,2-Diacyl-sn-glycerol + Choline phosphate (R01312, EC 3.1.4.3). Catalysed by phospholipase C: HUN08_04680.
* Phosphatidylethanolamine => Ethanolamine phosphate + 1,2-Diacyl-sn-glycerol. Phosphatidylethanolamine + H2O <=> 1,2-Diacyl-sn-glycerol + Ethanolamine phosphate (R02052, EC 3.1.4.3). Catalysed by phospholipase C: HUN08_04680.
* CDP-diacylglycerol => Phosphatidylglycerophosphate. CDP-diacylglycerol + sn-Glycerol 3-phosphate <=> CMP + Phosphatidylglycerophosphate (R01801, EC 2.7.8.5). Catalysed by CDP-diacylglycerol---glycerol-3-phosphate 3-phosphatidyltransferase: pgsA (HUN08_10045).
* Phosphatidylglycerol => 1,2-Diacyl-sn-glycerol + 1,2-Diacyl-sn-glycerol. Phosphatidylglycerol + H2O <=> 1,2-Diacyl-sn-glycerol + sn-Glycerol 3-phosphate (R02027, EC 3.1.4.3). Catalysed by phospholipase C: HUN08_04680.
* CDP-diacylglycerol + Phosphatidylglycerol => Cardiolipin. Phosphatidylglycerol + CDP-diacylglycerol <=> Cardiolipin + CMP (R02030, EC 2.7.8.41). Catalysed by cardiolipin synthase (CMP-forming): HUN08_09450.
